AGORA2 Enterococcus faecalis B69486: Pyrimidine synthesis
Organism: Enterococcus faecalis B69486
22 reactions and 15 genes.

1. Carbamoyl-Phosphate Synthase (Glutamine-Hydrolysing), EC 6.3.5.5
   2 ATP + L-glutamine + H2O + Bicarbonate -> 2 ADP + Carbamoyl phosphate + L-glutamate + 2 H+ + phosphate  (cytosol)
   Genes: 1151189.3.1055_4.peg or 1151189.3.1056_1.peg

2. aspartate carbamoyltransferase, EC 2.1.3.2
   L-aspartate + Carbamoyl phosphate -> N-Carbamoyl-L-aspartate + H+ + phosphate  (cytosol)
   Genes: 1151189.3.1053_5.peg

3. Dihydroorotase, EC 3.5.2.3
   (S)-dihydroorotate + H2O <-> N-Carbamoyl-L-aspartate + H+  (cytosol)
   Genes: 1151189.3.1054_6.peg

4. CTP Synthase (Glutamine), EC 6.3.4.2
   ATP + L-glutamine + H2O + UTP -> ADP + CTP + L-glutamate + 2 H+ + phosphate  (cytosol)
   Genes: 1151189.3.1611_19.peg

5. Fumarate dependent DHORD, EC 1.3.98.1
   (S)-dihydroorotate + Fumarate -> Orotate + Succinate  (cytosol)
   Genes: 1151189.3.3206_9.peg

6. Orotidine-5-phosphate pyrophosphate phosphoribosyltransferase, EC 2.4.2.10
   Orotate + 5-Phospho-alpha-D-ribose 1-diphosphate -> Orotidine 5-phosphate + Diphosphate  (cytosol)
   Genes: 1151189.3.1060_13.peg

7. Orotidine-5-Phosphate Decarboxylase, EC 4.1.1.23
   H+ + Orotidine 5-phosphate -> CO2 + UMP  (cytosol)
   Genes: 1151189.3.1059_14.peg

8. Uridine Kinase (ATP:Uridine), EC 2.7.1.213, 2.7.1.48
   ATP + Uridine -> ADP + H+ + UMP  (cytosol)
   Genes: Q99_RS14045

9. cytidine kinase (dCTP:Cytidine), EC 2.7.1.48
   Cytidine + dCTP -> CMP + dCDP + H+  (cytosol)
   Genes: Q99_RS14045

10. cytidine kinase (dUTP:Cytidine), EC 2.7.1.48
   Cytidine + dUTP -> CMP + dUDP + H+  (cytosol)
   Genes: Q99_RS14045

11. cytidine kinase (dATP:Cytidine), EC 2.7.1.48
   Cytidine + dATP -> CMP + dADP + H+  (cytosol)
   Genes: Q99_RS14045

12. cytidine kinase (dGTP:Cytidine), EC 2.7.1.48
   Cytidine + dGTP -> CMP + dGDP + H+  (cytosol)
   Genes: Q99_RS14045

13. cytidine kinase (dTTP:Cytidine), EC 2.7.1.48
   Cytidine + dTTP -> CMP + dTDP + H+  (cytosol)
   Genes: Q99_RS14045

14. uridine kinase (GTP:Uridine), EC 2.7.1.48
   GTP + Uridine -> GDP + H+ + UMP  (cytosol)
   Genes: Q99_RS14045

15. uridine kinase (ITP:Uridine), EC 2.7.1.48
   ITP(3-) + Uridine -> H+ + IDP(3-) + UMP  (cytosol)
   Genes: Q99_RS14045

16. uridine kinase (UTP:Uridine), EC 2.7.1.48
   Uridine + UTP -> H+ + UDP + UMP  (cytosol)
   Genes: Q99_RS14045

17. uridine kinase (dCTP:Uridine), EC 2.7.1.48
   dCTP + Uridine -> dCDP + H+ + UMP  (cytosol)
   Genes: Q99_RS14045

18. uridine kinase (dUTP:Uridine), EC 2.7.1.48
   dUTP + Uridine -> dUDP + H+ + UMP  (cytosol)
   Genes: Q99_RS14045

19. uridine kinase (dATP:Uridine), EC 2.7.1.48
   dATP + Uridine -> dADP + H+ + UMP  (cytosol)
   Genes: Q99_RS14045

20. uridine kinase (dGTP:Uridine), EC 2.7.1.48
   dGTP + Uridine -> dGDP + H+ + UMP  (cytosol)
   Genes: Q99_RS14045

21. uridine kinase (dTTP:Uridine), EC 2.7.1.48
   dTTP + Uridine -> dTDP + H+ + UMP  (cytosol)
   Genes: Q99_RS14045

22. yUMP synthetase, EC 4.2.1.70
   alpha-D-Ribose 5-phosphate + uracil <-> H2O + Pseudouridine 5-phosphate  (cytosol)
   Genes: (Q99_RS11655 and (Q99_RS19610 or Q99_RS18400)) or unknown genes and Q99_RS09545 and Q99_RS10410 and unknown gene and Q99_RS14775)

Genes: 1151189.3.1053_5.peg, 1151189.3.1055_4.peg, 1151189.3.1056_1.peg, 1151189.3.1611_19.peg, 1151189.3.3206_9.peg, 1151189.3.1054_6.peg, 1151189.3.1059_14.peg, 1151189.3.1060_13.peg, Q99_RS14045, Q99_RS11655, Q99_RS19610, Q99_RS18400, Q99_RS09545, Q99_RS10410, Q99_RS14775